One subsystem of gapfilled_cpd00067_c0 (C-CoMP-STC/GEM-mit1002), a genome-scale metabolic model of an organism or community that the file does not name: 9 reactions and 7 genes.
The model file names no subsystems; reactions are grouped by the subsystem or pathway that their identifiers have in BiGG, VMH, KEGG or MetaCyc, so a group may be only a fragment of its pathway.

1. Acetoacetate:CoA ligase (AMP-forming), EC 6.2.1.16
   ATP + CoA + Acetoacetate → PPi + AMP + H+ + Acetoacetyl-CoA  (cytosol)
   Genes: 2502 or 3251 or 2279 or 2454 or 744 or 2455 or 781

2. 4-Hydroxybutanoate:NAD+ oxidoreductase, EC 1.1.1.61, 1.2.1.16
   NAD + 4-Hydroxybutanoate ⇌ NADH + H+ + 4-Oxobutanoate  (cytosol)

3. 4-hydroxybutanoate:NADP+ oxidoreductase, EC 1.1.1.-, 1.1.1.co, 1.2.1.16
   NADP + 4-Hydroxybutanoate ⇌ NADPH + H+ + 4-Oxobutanoate  (cytosol)

4. butanal:NAD+ oxidoreductase (CoA-acylating), EC 1.2.1.10, 1.2.1.57, 1.2.1.87
   NAD + CoA + Butanal ⇌ NADH + H+ + Butyryl-CoA  (cytosol)

5. Butanoyl-CoA:acetate CoA-transferase, EC 2.8.3.8
   Acetate + Butyryl-CoA ⇌ Acetyl-CoA + Butyrate  (cytosol)

6. acetyl-CoA: 4-hydroxybutanoate CoA transferase, EC 2.8.3.-
   Acetyl-CoA + 4-Hydroxybutanoate ⇌ Acetate + 4-Hydroxybutyryl-CoA  (cytosol)

7. (E)-Glutaconate CoA-transferase, EC 2.8.3.12
   Acetyl-CoA + 2-Hydroxyglutarate ⇌ Acetate + 2-Hydroxyglutaryl-CoA  (cytosol)

8. Butanoate:CoA ligase (AMP-forming), EC 6.2.1.2, 6.2.1.3
   ATP + CoA + Butyrate → PPi + AMP + H+ + Butyryl-CoA  (cytosol)

9. butanoyl-CoA:phosphate butanoyltransferase, EC 2.3.1.19
   Phosphate + Butyryl-CoA ⇌ CoA + Butanoylphosphate  (cytosol)

Subsystem: Butanoate metabolism